methylamine degradation II in Hyphomicrobium nitrativorans
Subsystem of Hyphomicrobium-nitrativorans (paromita98/RECONSTRUCTION-OF-GENOME-SCALE-METABOLIC-MODEL), a genome-scale metabolic model of Hyphomicrobium nitrativorans. It holds 3 reactions and 4 genes.

- ATP + L-Glutamate + Methanamine => H+ + ADP + Phosphate + N5-Methyl-L-glutamine in the cytosol. L-Glutamate:methylamine ligase (ADP-forming) (EC 6.3.4.12), encoded by NC_022997_1_2341699_2340434.
- H2O + N5-Methyl-L-glutamine => NH3 + N-Methyl-L-glutamate in the cytosol. N-methyl-L-glutamate synthase (EC 2.1.1.21), encoded by NC_022997_1_2343135_2341843 and NC_022997_1_2343848_2343171 and NC_022997_1_2344752_2343865.
- L-Glutamate + Methanamine <=> NH3 + N-Methyl-L-glutamate in the cytosol. Methylamine:L-glutamate N-methyltransferase (EC 2.1.1.21), encoded by NC_022997_1_2343135_2341843 and NC_022997_1_2343848_2343171 and NC_022997_1_2344752_2343865.